AGORA2 Escherichia coli KTE94: Glutamate metabolism
Organism: Escherichia coli KTE94
13 reactions and 21 genes.

1. D-Glutamate hydro-lyase (cyclizing) (GLUHL)
   D-Glutamate <=> 5-Oxo-D-proline + H2O  (cytosol)
   Genes: WGW_RS09940

2. glutamate racemase (GLUR), EC 5.1.1.3
   D-Glutamate <=> L-glutamate  (cytosol)
   Genes: 1169368.3.4424.peg
   MetaNetX MNXR31606

3. 4-aminobutyrate transaminase (ABTAr), EC 2.6.1.19
   4-Aminobutanoate + 2-Oxoglutarate <=> L-glutamate + Succinic semialdehyde  (cytosol)
   Genes: WGW_RS09715
   MetaNetX MNXR30569

4. L-Alanine Transaminase (ALATA_L), EC 2.6.1.2
   2-Oxoglutarate + L-alanine <=> L-glutamate + Pyruvate  (cytosol)
   Genes: 1169368.3.2536.peg
   Rhea 19456; KEGG R00258; MetaNetX MNXR95698

5. ATP:L-glutamate 1-phosphotransferase (G1PT)
   ATP + L-glutamate + H+ <=> ADP + L-Glutamyl 1-phosphate  (cytosol)
   Genes: WP_001683265.1 or WGW_RS08380

6. Glutamine Synthetase (GLNS), EC 6.3.1.2
   ATP + L-glutamate + Ammonium => ADP + L-glutamine + H+ + phosphate  (cytosol)
   Genes: 1169368.3.4317_18.peg
   Rhea 16172; KEGG R00253; MetaNetX MNXR100024

7. glutaminase (GLUN), EC 1.4.1.13, 1.4.7.1, 3.5.1.2, 3.5.1.38, 4.3.3.6, 6.3.4.2, 6.3.5.2, 6.3.5.4, 6.3.5.5
   L-glutamine + H2O => L-glutamate + Ammonium  (cytosol)
   Genes: 1169368.3.1713.peg or 1169368.3.635.peg
   Rhea 15892; KEGG R00256; MetaNetX MNXR100030

8. Glutamate Decarboxylase (GLUDC), EC 4.1.1.15
   L-glutamate + H+ => 4-Aminobutanoate + CO2  (cytosol)
   Genes: WP_000978665.1 or WP_001295380.1
   Rhea 17788; KEGG R00261; MetaNetX MNXR95942

9. glutamate dehydrogenase (NADP) (GLUDy), EC 1.4.1.4
   L-glutamate + H2O + NADP+ <=> 2-Oxoglutarate + H+ + NADPH + Ammonium  (cytosol)
   Genes: 1169368.3.1927_8.peg
   MetaNetX MNXR82980

10. L-Glutamate:NADP+ oxidoreductase (transaminating) (GLUOX), EC 1.4.1.13
   2 L-glutamate + NADP+ <=> 2-Oxoglutarate + L-glutamine + H+ + NADPH  (cytosol)
   Genes: (WGW_RS00550 or WGW_RS06695) and (WGW_RS06690 or WGW_RS09880)
   MetaNetX MNXR31609

11. glutamate synthase (NADH2) (GLUSx), EC 1.4.1.13
   2-Oxoglutarate + L-glutamine + H+ + NADH => 2 L-glutamate + NAD+  (cytosol)
   Genes: 1169368.3.2691_2.peg or 1169368.3.3212_2.peg or 1169368.3.3607_1.peg or 1169368.3.3608_2.peg
   MetaNetX MNXR31608

12. 1-pyrroline-5-carboxylate dehydrogenase (P5CD), EC 1.5.1.12
   1-Pyrroline-5-carboxylate + 2 H2O + NAD+ => L-glutamate + H+ + NADH  (cytosol)
   Genes: WGW_RS18150
   MetaNetX MNXR69619

13. 1-pyrroline-5-carboxylate dehydrogenase (PUTA3), EC 1.5.1.12
   L-Glutamate 5-semialdehyde + H2O + NAD+ => L-glutamate + 2 H+ + NADH  (cytosol)
   Genes: WGW_RS18150
   MetaNetX MNXR32297